Riboflavin metabolism in Homo sapiens
Subsystem of blankName (QuantitativeBiology/ai-hackathon-humangem), a genome-scale metabolic model of Homo sapiens. It holds 7 reactions and 13 genes.

reaction | equation | compartment | EC | gene rule | PMID
MAR06509: FAD nucleotidohydrolase | FAD + H2O → AMP + FMN + 2 H+ | cytosol | 3.6.1.9, 3.6.1.18 | ENPP3 or ENPP1 | 11579996, 11946484, 1315502, 5636362, 8881717, 9211338
MAR06507: riboflavin-5-phosphate phosphohydrolase | FMN + H2O → Pi + riboflavin | cytosol | 3.1.3.2 | ACP3 or ACP5 or ACP4 or PXYLP1 or ACP6 or ACP7 | 12623014, 14630025
MAR06506: ATP:riboflavin 5'-phosphotransferase | ATP + riboflavin → ADP + FMN + H+ | cytosol | 2.7.1.26 | RFK | 12623014, 14630025
MAR06508: ATP:FMN adenylyltransferase | ATP + FMN + H+ → FAD + PPi | cytosol | 2.7.7.2 | FLAD1 or LENEP | 16643857, 2157358, 6298797
MAR06510: FADH2:NAD+ oxidoreductase | FAD + H+ + NADH → FADH2 + NAD+ | cytosol | 1.5.1.38 | - | 10620517
MAR06511: FADH2:NADP+ oxidoreductase | FAD + H+ + NADPH → FADH2 + NADP+ | cytosol | 1.5.1.30 | BLVRB | 10620517
MAR20117 | FAD + H2O → AMP + FMN + 2 H+ | peroxisome | - | NUDT12 | 22185573

Genes: RFK, ACP3, ACP5, ACP4, PXYLP1, ACP6, ACP7, FLAD1, LENEP, ENPP3, ENPP1, BLVRB, NUDT12